Cobalamin synthesis in Burkholderia pseudomallei K96243
Subsystem of Burkholderia pseudomallei K96243 SEED model (ModelSEED/ProjectNotebooks), a genome-scale metabolic model of Burkholderia pseudomallei K96243. It holds 7 reactions and 9 genes.

reaction | equation | compartment | EC | gene rule | PMID
L-threonine-O-3-phosphate carboxy-lyase | H+ + L-Threonine phosphate => CO2 + (R)-1-Aminopropan-2-yl phosphate | cytosol | 4.1.1.81 | peg.3395 | -
Nicotinate-nucleotide:dimethylbenzimidazole | Nicotinate ribonucleotide + Dimethylbenzimidazole <=> H+ + Niacin + alpha-Ribazole 5'-phosphate | cytosol | 2.4.2.21 | peg.3390 | -
alpha-ribazole 5-phosphate phosphatase | H2O + alpha-Ribazole 5'-phosphate => Phosphate + H+ + alpha-Ribazole | cytosol | 3.1.3.73 | (peg.3392) or (peg.3585) | -
Adenosylcobalamin 5'-phosphate synthase | alpha-Ribazole + Adenosylcobinamide-GDP <=> GMP + Calomide | cytosol | 2.7.8.26 | peg.3391 | -
ATP:cob(I)yrinic acid-a,c-diamide Cobeta-adenosyltransferase | ATP + Cob(I)yrinate diamide <=> Triphosphate + Adenosyl cobyrinate diamide | cytosol | 2.5.1.17 | (peg.4804) or (peg.5640) | -
adenosylcobyric acid synthase (glutamine-hydrolysing) | 4 H2O + 4 ATP + 4 L-Glutamine + Adenosyl cobyrinate diamide <=> 4 ADP + 4 Phosphate + 4 L-Glutamate + 4 H+ + Adenosylcobyric acid | cytosol | 6.3.5.10 | peg.3076 | -
Adenosyl cobinamide phosphate guanyltransferase | GTP + H+ + Adenosyl cobinamide phosphate <=> PPi + Adenosylcobinamide-GDP | cytosol | 2.7.7.62 | peg.3397 | -

Genes: peg.3392, peg.3585, peg.3395, peg.3390, peg.4804, peg.5640, peg.3391, peg.3397, peg.3076